Fructose and mannose metabolism in Escherichia coli KTE153
Subsystem of AGORA2 Escherichia coli KTE153, a genome-scale metabolic model of Escherichia coli KTE153, version 2.01. It holds 28 reactions and 61 genes.

1. alpha-D-mannosyl-3-phosphoglycerate phosphohydrolase (AMPGPH)
   2-(alpha-D-Mannosyl)-3-phosphoglycerate + H2O <=> H+ + 2(alpha-D-Mannosyl)-D-glycerate + phosphate  (cytosol)
   Genes: WP_001313671.1

2. D-Fructose 2-phosphate phosphatase (DF2PP)
   beta-D-Fructose 2-phosphate + H2O <=> D-Fructose + H+ + phosphate  (cytosol)
   Genes: WP_001298457.1

3. Hexokinase (D-Fructose:ATP) (HEX7), EC 2.7.1.1, 2.7.1.4
   ATP + D-Fructose => ADP + D-Fructose 6-phosphate + H+  (cytosol)
   KEGG R00867; MetaNetX MNXR100614

4. ADP:D-fructose-6-phosphate 1-phosphotransferase (ADP1P)
   ADP + D-Fructose 6-phosphate <=> AMP + D-Fructose 1,6-bisphosphate + H+  (cytosol)
   Genes: WKA_RS04860 or WKA_RS03945 or WP_001361088.1 or WP_000196712.1 or WP_000350265.1

5. mannitol-1-phosphate 5-dehydrogenase (M1PD), EC 1.1.1.17
   D-Mannitol 1-phosphate + NAD+ <=> D-Fructose 6-phosphate + H+ + NADH  (cytosol)
   Genes: (WP_000645420.1 or WP_071526295.1 or WKA_RS04930 or WKA_RS26380 or WP_071525855.1 or WKA_RS26375) or (WKA_RS26375 or WKA_RS26380 or WP_071525855.1 or WP_071526295.1 or WKA_RS04930 or WP_000645420.1)
   MetaNetX MNXR83262

6. Mannose-6-Phosphate Isomerase (MAN6PI), EC 5.3.1.8
   D-Mannose 6-phosphate <=> D-Fructose 6-phosphate  (cytosol)
   Genes: WKA_RS14875 or WP_001170643.1 or WKA_RS12390 or WKA_RS12470
   KEGG R01819; MetaNetX MNXR101382

7. sorbitol-6-phosphate dehydrogenase (SBTPD), EC 1.1.1.140
   NAD+ + D-Sorbitol 6-phosphate <=> D-Fructose 6-phosphate + H+ + NADH  (cytosol)
   Genes: (WKA_RS09585 or WKA_RS02505 or WP_001195409.1) or (WKA_RS09585 or WKA_RS02505 or WP_001195409.1)
   MetaNetX MNXR84172

8. Ketohexokinase (KHK), EC 2.7.1.3
   ATP + D-Fructose => ADP + D-Fructose 1-phosphate + H+  (cytosol)
   Genes: WKA_RS02760
   Rhea 18148; KEGG R00866; MetaNetX MNXR100936

9. D-Fructose 1-Phosphate D-Glyceraldehyde-3-Phosphate-Lyase (FBA2), EC 4.1.2.13
   D-Fructose 1-phosphate <=> Dihydroxyacetone phosphate + D-Glyceraldehyde  (cytosol)
   Genes: WKA_RS08495 or WP_000440772.1
   Rhea 30854; KEGG R02568; MetaNetX MNXR99460

10. L-fuculose 1-phosphate aldolase (FCLPA), EC 4.1.2.17
   L-Fuculose 1-phosphate <=> Dihydroxyacetone phosphate + (S)-lactaldehyde  (cytosol)
   Genes: WKA_RS09125 or WKA_RS07280
   MetaNetX MNXR82812

11. Rhamnulose-1-phosphate aldolase (RMPA), EC 4.1.2.19
   L-Rhamnulose 1-phosphate <=> Dihydroxyacetone phosphate + (S)-lactaldehyde  (cytosol)
   Genes: WP_001179742.1 or WKA_RS03145
   MetaNetX MNXR84117

12. Triokinase (TRIOK), EC 2.7.1.28
   ATP + D-Glyceraldehyde => ADP + Glyceraldehyde 3-phosphate + H+  (cytosol)
   Genes: WKA_RS19835 or WP_001304820.1
   KEGG R01059; MetaNetX MNXR104940

13. xylose isomerase (XYLI2), EC 5.3.1.5
   D-glucose <=> D-Fructose  (cytosol)
   Genes: (WP_001149592.1 or WKA_RS05075) or (WP_000789981.1 or WKA_RS02480)
   MetaNetX MNXR93649

14. ATP:erythritol 4-phosphotransferase (ETLPT)
   ATP + Erythritol <=> ADP + D-Erythritol 4-phosphate  (cytosol)
   Genes: WKA_RS03030 or WP_000136799.1

15. Fructose-2, 6-Bisphosphate 2-Phosphatase (FBP26), EC 3.1.3.46
   beta-D-fructofuranose 2,6-bisphosphate(4-) + H2O => D-Fructose 6-phosphate + phosphate  (cytosol)
   Genes: WKA_RS19970 or WKA_RS02945 or WKA_RS02935 or WKA_RS02950
   KEGG R02731; MetaNetX MNXR99466

16. L-fucose isomerase (FCI), EC 5.3.1.25
   L-fucose <=> L-fuculose  (cytosol)
   Genes: WP_000724179.1 or WKA_RS09115
   MetaNetX MNXR2192

17. L-fuculokinase (FCLK), EC 2.7.1.51
   ATP + L-fuculose => ADP + L-Fuculose 1-phosphate + H+  (cytosol)
   Genes: (WP_000808349.1 or WKA_RS09110) or WP_001171670.1
   MetaNetX MNXR2193

18. Fucokinase (FK), EC 2.7.1.52
   ATP + L-fucose => ADP + L-Fucose 1-phosphate + H+  (cytosol)
   Genes: WKA_RS11825 or WP_000091263.1
   MetaNetX MNXR99595

19. Hexokinase (D-Mannose:ATP) (HEX4), EC 2.7.1.1, 2.7.1.7
   ATP + D-Mannose => ADP + H+ + D-Mannose 6-phosphate  (cytosol)
   Rhea 11031; KEGG R01326; MetaNetX MNXR95795

20. Mannose-1-Phosphate Guanylyltransferase (GDP) (MAN1PT2), EC 2.7.7.22
   GDP + H+ + D-Mannose 1-phosphate => GDP-alpha-D-mannose(2-) + phosphate  (cytosol)
   Genes: (WKA_RS12390 or WKA_RS12470) or (WKA_RS12470 or WKA_RS12390)
   Rhea 12908; KEGG R00883; MetaNetX MNXR101376

21. GDP-D-Mannose Dehydratase (GMAND), EC 4.2.1.47
   GDP-alpha-D-mannose(2-) => GDP-4-dehydro-6-deoxy-alpha-D-mannose(2-) + H2O  (cytosol)
   Genes: WP_000048190.1 or WKA_RS12370
   Rhea 23823; KEGG R00888; MetaNetX MNXR100377

22. GDP-L-Fucose Synthase (GFUCS), EC 1.1.1.271
   GDP-4-dehydro-6-deoxy-alpha-D-mannose(2-) + H+ + NADPH => GDP-L-fucose(2-) + NADP+  (cytosol)
   Genes: WKA_RS12375
   Rhea 18888; KEGG R05692; MetaNetX MNXR100108

23. Alpha-galactosidase (EC 3.2.1.22) (MANA4)
   H2O + mannotriose (beta-1,4) <=> D-Galactose + Melibiose  (cytosol)
   Genes: WKA_RS01900
   MetaNetX MNXR79744

24. mannitol 1 phosphatase (MNLP)
   H2O + D-Mannitol 1-phosphate => D-Mannitol + phosphate  (cytosol)
   Genes: WKA_RS17825
   MetaNetX MNXR33003

25. L-rhamnose isomerase (RMI), EC 5.3.1.14
   L-Rhamnose <=> L-Rhamnulose  (cytosol)
   Genes: (WKA_RS03140 or WP_001305053.1) or (WKA_RS03140 or WP_001305053.1)
   MetaNetX MNXR4630

26. rhamnulokinase (RMK), EC 2.7.1.5
   ATP + L-Rhamnulose => ADP + H+ + L-Rhamnulose 1-phosphate  (cytosol)
   Genes: WKA_RS03135 or WP_000144110.1
   MetaNetX MNXR4631

27. salicylaldehyde:NAD+ oxidoreductase (SCALDOR)
   H2O + NAD+ + Salicylaldehyde <=> 2 H+ + NADH + Salicylic acid, o-Hydroxybenzoic acid  (cytosol)
   Genes: WKA_RS05775 or WP_000799949.1 or WP_001289179.1

28. L-sorbose 1-phosphate reductase (SRBL1PR), EC 1.1.1.-
   NADPH + L-Sorbose 1-phosphate <=> NADP+ + D-Sorbitol 6-phosphate  (cytosol)
   Genes: WP_000853191.1 or WP_000858554.1 or WKA_RS02530
   MetaNetX MNXR59462

Genes: WKA_RS04860, WKA_RS03945, WP_001361088.1, WP_000196712.1, WP_000350265.1, WP_001313671.1, WP_001298457.1, WKA_RS03030, WP_000136799.1, WKA_RS08495, WP_000440772.1, WKA_RS19970, WKA_RS02945, WKA_RS02935, WKA_RS02950, WP_000724179.1, WKA_RS09115, WP_000808349.1, WKA_RS09110, WP_001171670.1, WKA_RS09125, WKA_RS07280, WKA_RS11825, WP_000091263.1, WKA_RS12375, WP_000048190.1, WKA_RS12370, WKA_RS02760, WP_000645420.1, WP_071526295.1, WKA_RS04930, WKA_RS26380, WP_071525855.1, WKA_RS26375, WKA_RS12390, WKA_RS12470, WKA_RS14875, WP_001170643.1, WKA_RS01900, WKA_RS17825, WKA_RS03140, WP_001305053.1, WKA_RS03135, WP_000144110.1, WP_001179742.1, WKA_RS03145, WKA_RS09585, WKA_RS02505, WP_001195409.1, WKA_RS05775, WP_000799949.1, WP_001289179.1, WP_000853191.1, WP_000858554.1, WKA_RS02530, WKA_RS19835, WP_001304820.1, WP_001149592.1, WKA_RS05075, WP_000789981.1, WKA_RS02480